Sulfur metabolism - Alteromonas sp. 4B03
KEGG pathway alts00920
Organism: Alteromonas sp. 4B03 (Prokaryotes > Bacteria > other Gammaproteobacteria > Alteromonas)
The steps and any description are KEGG's general ones. This genome's genes are matched to them by orthology.
Only part of this genome's gene assignments is listed here.
Class: Metabolism > Energy metabolism

Sulfur is an essential element for life and the metabolism of organic sulfur compounds plays an important role in the global sulfur cycle. Sulfur occurs in various oxidation states ranging from +6 in sulfate to -2 in sulfide (H2S). Sulfate reduction can occur in both an energy consuming assimilatory pathway and an energy producing dissimilatory pathway. The assimilatory pathway, which is found in a wide range of organisms, produces reduced sulfur compounds for the biosynthesis of S-containing amino acids and does not lead to direct excretion of sulfide. In the dissimilatory pathway, which is restricted to obligatory anaerobic bacterial and archaeal lineages, sulfate (or sulfur) is the terminal electron acceptor of the respiratory chain producing large quantities of inorganic sulfide. Both pathways start from the activation of sulfate by reaction with ATP to form adenylyl sulfate (APS). In the assimilatory pathway APS is converted to 3'-phosphoadenylyl sulfate (PAPS) and then reduced to sulfite, and sulfite is further reduced to sulfide by the assimilatory sulfite reductase. In the dissimilatory pathway APS is directly reduced to sulfite, and sulfite is further reduced to sulfide by the dissimilatory sulfite reductase. The capacity for oxidation of sulfur is quite widespread among bacteria and archaea, comprising phototrophs and chemolithoautotrophs. The SOX (sulfur-oxidation) system is a well-known sulfur oxidation pathway and is found in both photosynthetic and non-photosynthetic sulfur-oxidizing bacteria. Green sulfur bacteria and purple sulfur bacteria carry out anoxygenic photosynthesis with reduced sulfur compounds such as sulfide and elemental sulfur, as well as thiosulfate (in some species with the SOX system), as the electron donor for photoautotrophic growth. In some chemolithoautotrophic sulfur oxidizers (such as Thiobacillus denitrificans), it has been suggested that dissimilatory sulfur reduction enzymes operate in the reverse direction, forming a sulfur oxidation pathway from sulfite to APS and then to sulfate.

Reactions
* Sulfate <=> Adenylyl sulfate. ATP + Sulfate <=> Diphosphate + Adenylyl sulfate (R00529, EC 2.7.7.4). Catalysed by sulfate adenylyltransferase subunit 2: cysD (VYL94_05835).
